One subsystem of Results_151015_negative_control_0.25_iMM904_NADcorrected_1127_FTHFLm_YPD_g_m_n_c (tlawrence3/Tasmanian-Devil), a genome-scale metabolic model of Saccharomyces cerevisiae S288C: 17 reactions and 15 genes.
The model file names no subsystems; reactions are grouped by the subsystem or pathway that their identifiers have in BiGG, VMH, KEGG or MetaCyc, so a group may be only a fragment of its pathway.

- L_Asparagine [extracellular space] <=> L_Asparagine [cytosol]. L asparagine reversible transport via proton symport, encoded by GAP1 or AGP1 or GNP1 or DIP5.
- L_Aspartate [extracellular space] <=> L_Aspartate [cytosol]. L aspartate reversible transport via proton symport, encoded by AGP3 or GAP1 or DIP5.
- R R 2 3 Butanediol [cytosol] <=> R R 2 3 Butanediol [extracellular space]. R R  butanediol transport, no gene assigned.
- Cytosine [extracellular space] => Cytosine [cytosol]. Cytosine transport in via proton symport, encoded by FCY2 or FCY21 or FCY22 or TPN1.
- Fumarate [extracellular space] <=> Fumarate [cytosol]. Fumarate reversible transport via symport, no gene assigned.
- L_Glutamate [extracellular space] <=> L_Glutamate [cytosol]. L glutamate transport via proton symport  reversible, encoded by AGP3 or STL1 or GAP1 or AGP1 or DIP5.
- L_Histidine [extracellular space] <=> L_Histidine [cytosol]. L histidine reversible transport via proton symport, encoded by HIP1 or GAP1 or AGP1 or TAT1.
- L_Isoleucine [extracellular space] <=> L_Isoleucine [cytosol]. L isoleucine reversible transport via proton symport, encoded by TAT1 or GAP1 or AGP1 or BAP2 or BAP3.
- L_Leucine [extracellular space] <=> L_Leucine [cytosol]. L leucine reversible transport via proton symport, encoded by TAT1 or GAP1 or AGP1 or BAP2 or BAP3 or GNP1.
- L_Malate [extracellular space] <=> L_Malate [cytosol]. L malate reversible transport via proton symport, no gene assigned.
- L_Phenylalanine [extracellular space] <=> L_Phenylalanine [cytosol]. L phenylalanine reversible transport via proton symport, encoded by GAP1 or AGP1 or TAT2 or BAP2 or BAP3.
- Riboflavin [extracellular space] => Riboflavin [cytosol]. Riboflavin transport in via proton symport, no gene assigned.
- L_Serine [extracellular space] <=> L_Serine [cytosol]. L serine reversible transport via proton symport, encoded by AGP3 or AGP1 or GNP1 or GAP1 or DIP5.
- L_Threonine [extracellular space] <=> L_Threonine [cytosol]. L threonine reversible transport via proton symport, encoded by GAP1 or TAT1 or AGP1 or GNP1.
- L_Tryptophan [extracellular space] <=> L_Tryptophan [cytosol]. L tryptophan reversible transport via proton symport, encoded by TAT1 or GAP1 or TAT2 or BAP2 or BAP3.
- L_Tyrosine [extracellular space] <=> L_Tyrosine [cytosol]. L tyrosine reversible transport via proton symport, encoded by TAT1 or GAP1 or AGP1 or BAP2 or TAT2 or BAP3 or AGP1.
- L_Valine [extracellular space] <=> L_Valine [cytosol]. L valine reversible transport via proton symport, encoded by GAP1 or AGP1 or BAP3 or TAT1 or BAP2.

Subsystem: Transport